Shigella flexneri 2a str. 2457T (ModelSEED/ProjectNotebooks): Nicotinate and nicotinamide metabolism
Organism: Shigella flexneri 2a str. 2457T
15 reactions and 15 genes.
The model file names no subsystems; reactions are grouped by the subsystem or pathway that their identifiers have in BiGG, VMH, KEGG or MetaCyc, so a group may be only a fragment of its pathway.

reaction | equation | compartment | EC | gene rule | PMID
rxn05117: L-aspartate:NADP+ oxidoreductase (deaminating) | NADP + L-Aspartate -> Iminoaspartate + 2 H+ + NADPH | cytosol | 1.4.1.21 | GAP | -
rxn02988: quinolinate synthase | Iminoaspartate + Glycerone-phosphate -> Phosphate + H+ + Quinolinate + 2 H2O | cytosol | 2.5.1.72 | peg_523 | -
rxn02402: Nicotinate-nucleotide:pyrophosphate phosphoribosyltransferase | 2 H+ + Quinolinate + PRPP -> CO2 + PPi + Nicotinate ribonucleotide | cytosol | 2.4.2.19 | peg_104 | -
rxn01265: Nicotinate D-ribonucleotide:pyrophosphate phosphoribosyltransferase | PPi + Nicotinate ribonucleotide <-> Niacin + H+ + PRPP | cytosol | 2.4.2.11 | peg_895 | -
rxn01647: Nicotinate D-ribonucleoside:orthophosphate ribosyltransferase | Phosphate + Nicotinate D-ribonucleoside <-> Ribose 1-phosphate + Niacin | cytosol | 2.4.2.1 | peg_4051 | -
rxn01646: N-Ribosylnicotinamide:orthophosphate ribosyltransferase | Phosphate + N-Ribosylnicotinamide <-> Ribose 1-phosphate + Nicotinamide | cytosol | 2.4.2.1 | peg_4051 | -
rxn00938: Nicotinamide amidohydrolase | Nicotinamide + H2O -> NH3 + Niacin | cytosol | 3.5.1.19, 3.5.1.4 | peg_1398 | -
rxn02155: ATP:nicotinamide-nucleotide adenylyltransferase | ATP + Nicotinate ribonucleotide <-> PPi + Deamido-NAD | cytosol | 2.7.7.1, 2.7.7.18 | peg_601 | -
rxn00138: Deamino-NAD+:ammonia ligase (AMP-forming) | NH3 + Deamido-NAD + ATP -> PPi + AMP + NAD | cytosol | 6.3.1.5, 6.3.5.1 | peg_1422 | -
rxn02400: Nicotinate D-ribonucleotide phosphohydrolase | H2O + Nicotinate ribonucleotide -> Phosphate + H+ + Nicotinate D-ribonucleoside | cytosol | 3.1.3.5 | peg_409 | -
rxn00077: ATP:NAD+ 2'-phosphotransferase | ATP + NAD <-> NADP + ADP | cytosol | 2.7.1.23 | peg_2442 | -
rxn00083: NADPH:NAD+ oxidoreductase (B-specific) | NAD + NADPH <-> NADH + NADP | cytosol | 1.6.1.1, 1.6.1.2, 1.6.1.3 | peg_3176 or peg_1546 or peg_1545 | -
rxn01670: Nicotinamide ribonucleotide phosphohydrolase | Nicotinamide ribonucleotide + H2O -> Phosphate + N-Ribosylnicotinamide + H+ | cytosol | 3.1.3.5 | peg_409 or peg_3073 | -
rxn01671: ATP:N-ribosylnicotinamide 5'-phosphotransferase | N-Ribosylnicotinamide + ATP <-> Nicotinamide ribonucleotide + ADP | cytosol | 2.7.1.22 | peg_4056 | -
rxn00105: ATP:nicotinamide-nucleotide adenylyltransferase | Nicotinamide ribonucleotide + ATP <-> PPi + NAD | cytosol | 2.7.7.1, 2.7.7.18 | peg_4056 or peg_601 | -